# Biosynthesis of secondary metabolites - Escherichia coli O18:K1 PMV-1 (ExPEC) (part 3 of 3)
KEGG pathway ecoi01110
Organism: Escherichia coli O18:K1 PMV-1 (ExPEC) (Prokaryotes > Bacteria > Enterobacteria > Escherichia)
Derived from the reference map by orthology, which does not show that the pathway is active here.

Further reactions:
  S-Adenosylmethioninamine + Putrescine <=> Spermidine. S-Adenosylmethioninamine + Putrescine <=> 5'-Methylthioadenosine + Spermidine (R01920, EC 2.5.1.16). Catalysed by spermidine synthase: speE (ECOPMV1_00127).
  sn-Glycerol 3-phosphate <=> Glycerone phosphate. sn-Glycerol 3-phosphate + NAD+ <=> Glycerone phosphate + NADH + H+ (R00842, EC 1.1.1.94). Catalysed by glycerol-3-phosphate dehydrogenase (NAD(P)+): gpsA (ECOPMV1_03944).
  sn-Glycerol 3-phosphate <=> Glycerone phosphate. sn-Glycerol 3-phosphate + NADP+ <=> Glycerone phosphate + NADPH + H+ (R00844, EC 1.1.1.94). Catalysed by glycerol-3-phosphate dehydrogenase (NAD(P)+): gpsA.
  sn-Glycerol 3-phosphate <=> Glycerone phosphate. sn-Glycerol 3-phosphate + FAD <=> Glycerone phosphate + FADH2 (R00848, EC 1.1.5.3). Catalysed by glycerol-3-phosphate dehydrogenase: glpA (ECOPMV1_02401), glpD (ECOPMV1_03732); glycerol-3-phosphate dehydrogenase subunit B: glpB (ECOPMV1_02402); glycerol-3-phosphate dehydrogenase subunit C: glpC (ECOPMV1_02403).
  sn-Glycerol 3-phosphate <=> 1-Acyl-sn-glycerol 3-phosphate. sn-Glycerol 3-phosphate + Acyl-CoA <=> 1-Acyl-sn-glycerol 3-phosphate + CoA (R00851, EC 2.3.1.15). Catalysed by glycerol-3-phosphate O-acyltransferase: plsB (ECOPMV1_04422).
  sn-Glycerol 3-phosphate <=> 1-Acyl-sn-glycerol 3-phosphate. Acyl phosphate + sn-Glycerol 3-phosphate <=> 1-Acyl-sn-glycerol 3-phosphate + Orthophosphate (R12241, EC 2.3.1.275). Catalysed by acyl phosphate:glycerol-3-phosphate acyltransferase: plsY (ECOPMV1_03376).
  D-Ribulose 5-phosphate <=> D-Xylulose 5-phosphate (R01529, EC 5.1.3.1). Catalysed by ribulose-phosphate 3-epimerase: rpe (ECOPMV1_03692).
  2-Polyprenyl-6-methoxyphenol <=> 2-Polyprenyl-6-methoxy-1,4-benzoquinone. 2-Polyprenyl-6-methoxyphenol + Oxygen <=> 2-Polyprenyl-6-methoxy-1,4-benzoquinone + H2O (R08773, EC 1.14.13.-). Catalysed by 2-octaprenyl-6-methoxyphenol hydroxylase: ubiH.
  2-Polyprenyl-6-methoxy-1,4-benzoquinone <=> 2-Polyprenyl-3-methyl-6-methoxy-1,4-benzoquinone. 2-Polyprenyl-6-methoxy-1,4-benzoquinone + S-Adenosyl-L-methionine <=> 2-Polyprenyl-3-methyl-6-methoxy-1,4-benzoquinone + S-Adenosyl-L-homocysteine (R08774). Catalysed by demethylmenaquinone methyltransferase / 2-methoxy-6-polyprenyl-1,4-benzoquinol methylase: ubiE.
  2-Polyprenyl-3-methyl-6-methoxy-1,4-benzoquinone <=> 2-Polyprenyl-3-methyl-5-hydroxy-6-methoxy-1,4-benzoquinone. 2-Polyprenyl-3-methyl-6-methoxy-1,4-benzoquinone + Reduced acceptor + Oxygen <=> 2-Polyprenyl-3-methyl-5-hydroxy-6-methoxy-1,4-benzoquinone + Acceptor + H2O (R08775, EC 1.14.13.-). Catalysed by 3-demethoxyubiquinol 3-hydroxylase: ubiF_1.
  D-Fructose 6-phosphate <=> D-Fructose 1,6-bisphosphate. ATP + D-Fructose 6-phosphate <=> ADP + D-Fructose 1,6-bisphosphate (R00756, EC 2.7.1.11). Catalysed by 6-phosphofructokinase 1: pfkA (ECOPMV1_04315); 6-phosphofructokinase 2: pfkB (ECOPMV1_01822).
  D-Fructose 1,6-bisphosphate <=> Glycerone phosphate + D-Glyceraldehyde 3-phosphate (R01068, EC 4.1.2.13). Catalysed by fructose-bisphosphate aldolase, class II: fbaA_2 (ECOPMV1_03194), fbaA_3 (ECOPMV1_03992), kbaY_4 (ECOPMV1_03993); fructose-bisphosphate aldolase, class I: fbaB (ECOPMV1_02255).
  D-Glyceraldehyde 3-phosphate <=> Glycerone phosphate (R01015, EC 5.3.1.1). Catalysed by triosephosphate isomerase (TIM): tpiA (ECOPMV1_04318).
  D-Glyceraldehyde 3-phosphate <=> 3-Phospho-D-glyceroyl phosphate. D-Glyceraldehyde 3-phosphate + Orthophosphate + NAD+ <=> 3-Phospho-D-glyceroyl phosphate + NADH + H+ (R01061, EC 1.2.1.12). Catalysed by glyceraldehyde 3-phosphate dehydrogenase (phosphorylating): gap (ECOPMV1_01564), gapA (ECOPMV1_01876).
  D-Glyceraldehyde 3-phosphate + D-Fructose 6-phosphate <=> D-Erythrose 4-phosphate + D-Xylulose 5-phosphate. D-Fructose 6-phosphate + D-Glyceraldehyde 3-phosphate <=> D-Erythrose 4-phosphate + D-Xylulose 5-phosphate (R01067, EC 2.2.1.1). Catalysed by transketolase: tktB (ECOPMV1_02656), tktA_1 (ECOPMV1_03209), tktA_2 (ECOPMV1_04173).
  D-Glyceraldehyde 3-phosphate + Sedoheptulose 7-phosphate <=> D-Xylulose 5-phosphate + D-Ribose 5-phosphate. Sedoheptulose 7-phosphate + D-Glyceraldehyde 3-phosphate <=> D-Ribose 5-phosphate + D-Xylulose 5-phosphate (R01641, EC 2.2.1.1). Catalysed by transketolase: tktB, tktA_1, tktA_2.
  D-Ribose 5-phosphate <=> 5-Phospho-alpha-D-ribose 1-diphosphate. ATP + D-Ribose 5-phosphate <=> AMP + 5-Phospho-alpha-D-ribose 1-diphosphate (R01049, EC 2.7.6.1). Catalysed by ribose-phosphate pyrophosphokinase: prs (ECOPMV1_01336).
  D-Ribose 5-phosphate <=> D-Ribulose 5-phosphate (R01056, EC 5.3.1.6). Catalysed by ribose 5-phosphate isomerase A: rpiA (ECOPMV1_03186); ribose 5-phosphate isomerase B: rpiB (ECOPMV1_04551).
  D-Glyceraldehyde 3-phosphate + Sedoheptulose 7-phosphate <=> D-Erythrose 4-phosphate + D-Fructose 6-phosphate. Sedoheptulose 7-phosphate + D-Glyceraldehyde 3-phosphate <=> D-Erythrose 4-phosphate + D-Fructose 6-phosphate (R08575, EC 2.2.1.2). Catalysed by transaldolase: talB (ECOPMV1_00008), talA (ECOPMV1_02655).
  D-Fructose 6-phosphate <=> D-Fructose 1,6-bisphosphate. D-Fructose 1,6-bisphosphate + H2O <=> D-Fructose 6-phosphate + Orthophosphate (R00762, EC 3.1.3.11). Catalysed by fructose-1,6-bisphosphatase II: glpX (ECOPMV1_04324); fructose-1,6-bisphosphatase I: fbp (ECOPMV1_04700).
  2-Oxoadipate <=> Glutaryl-CoA. 2-Oxoadipate + CoA + NAD+ <=> Glutaryl-CoA + CO2 + NADH + H+ (R01933, EC 1.2.1.-). Catalysed by dihydrolipoyl dehydrogenase: lpdA_1, lpd; 2-oxoglutarate dehydrogenase E2 component (dihydrolipoamide succinyltransferase): sucB_1, sucB_2.
  Indole <=> L-Tryptophan. L-Serine + Indole <=> L-Tryptophan + H2O (R00674, EC 4.2.1.20). Catalysed by tryptophan synthase alpha chain: trpA; tryptophan synthase beta chain: trpB.
  S-Adenosyl-L-methionine <=> S-Adenosylmethioninamine. S-Adenosyl-L-methionine + H+ <=> S-Adenosylmethioninamine + CO2 (R00178, EC 4.1.1.50). Catalysed by S-adenosylmethionine decarboxylase: speD (ECOPMV1_00126).
  Shikimate <=> 3-Dehydroshikimate. Shikimate + NAD+ <=> 3-Dehydroshikimate + NADH + H+ (R06847, EC 1.1.1.282). Catalysed by quinate/shikimate dehydrogenase: ydiB.
  L-Arginine <=> L-Citrulline. L-Arginine + H2O <=> L-Citrulline + Ammonia (R00552, EC 3.5.3.6). Catalysed by arginine deiminase: arcA_1 (ECOPMV1_04720).
  L-Arginine <=> Agmatine. L-Arginine <=> Agmatine + CO2 (R00566, EC 4.1.1.19). Catalysed by arginine decarboxylase: adiA (ECOPMV1_04577); arginine decarboxylase: speA (ECOPMV1_03213).
  Agmatine <=> Putrescine. Agmatine + H2O <=> Putrescine + Urea (R01157, EC 3.5.3.11). Catalysed by agmatinase: speB (ECOPMV1_03211).
  Prephenate <=> 3-(4-Hydroxyphenyl)pyruvate. Prephenate + NAD+ <=> 3-(4-Hydroxyphenyl)pyruvate + CO2 + NADH + H+ (R01728, EC 1.3.1.12). Catalysed by chorismate mutase / prephenate dehydrogenase: tyrA.
  Isocitrate <=> Oxalosuccinate. Isocitrate + NADP+ <=> Oxalosuccinate + NADPH + H+ (R01899, EC 1.1.1.42). Catalysed by isocitrate dehydrogenase: icd_1 (ECOPMV1_01215).
  Oxalosuccinate <=> 2-Oxoglutarate. Oxalosuccinate <=> 2-Oxoglutarate + CO2 (R00268, EC 1.1.1.42). Catalysed by isocitrate dehydrogenase: icd_1.
  (S)-Malate <=> Oxaloacetate. (S)-Malate + Quinone <=> Oxaloacetate + Hydroquinone (R00361, EC 1.1.5.4). Catalysed by malate dehydrogenase (quinone): mqo (ECOPMV1_02371).
  (S)-Malate <=> Fumarate. (S)-Malate <=> Fumarate + H2O (R01082, EC 4.2.1.2). Catalysed by fumarate hydratase D: ECOPMV1_01771; fumarate hydratase, class I: fumA (ECOPMV1_01707), fumB (ECOPMV1_04581); fumarate hydratase, class II: fumC (ECOPMV1_01706); fumarate hydratase E: yggD (ECOPMV1_03203).
  D-Glucose 1-phosphate <=> alpha-D-Glucose 6-phosphate (R00959, EC 5.4.2.2). Catalysed by phosphoglucomutase: pgm (ECOPMV1_00704).
  alpha-D-Glucose 6-phosphate <=> beta-D-Glucose 6-phosphate (R02739, EC 5.1.3.15, 5.3.1.9). Catalysed by glucose-6-phosphate 1-epimerase: yeaD (ECOPMV1_01877); glucose-6-phosphate isomerase: pgi (ECOPMV1_04406).
  beta-D-Glucose 6-phosphate <=> D-Glucono-1,5-lactone 6-phosphate. beta-D-Glucose 6-phosphate + NADP+ <=> D-Glucono-1,5-lactone 6-phosphate + NADPH + H+ (R02736, EC 1.1.1.363, 1.1.1.49). Catalysed by glucose-6-phosphate 1-dehydrogenase: zwf (ECOPMV1_01945).
  D-Glucono-1,5-lactone 6-phosphate <=> 6-Phospho-D-gluconate. D-Glucono-1,5-lactone 6-phosphate + H2O <=> 6-Phospho-D-gluconate (R02035, EC 3.1.1.31). Catalysed by 6-phosphogluconolactonase: pgl (ECOPMV1_00770).
  6-Phospho-D-gluconate <=> D-Ribulose 5-phosphate. 6-Phospho-D-gluconate + NADP+ <=> D-Ribulose 5-phosphate + CO2 + NADPH + H+ (R01528, EC 1.1.1.44). Catalysed by 6-phosphogluconate dehydrogenase: gnd (ECOPMV1_02184).
  6-Phospho-D-gluconate <=> D-Ribulose 5-phosphate. 6-Phospho-D-gluconate + NAD+ <=> D-Ribulose 5-phosphate + CO2 + NADH + H+ (R10221, EC 1.1.1.343). Catalysed by 6-phosphogluconate dehydrogenase: gnd.
  beta-D-Glucose 6-phosphate <=> D-Glucono-1,5-lactone 6-phosphate. beta-D-Glucose 6-phosphate + NAD+ <=> D-Glucono-1,5-lactone 6-phosphate + NADH + H+ (R10907, EC 1.1.1.363). Catalysed by glucose-6-phosphate 1-dehydrogenase: zwf.
  alpha-D-Glucose 6-phosphate <=> beta-D-Fructose 6-phosphate (R02740, EC 5.3.1.9). Catalysed by glucose-6-phosphate isomerase: pgi.
  alpha-D-Glucose 6-phosphate <=> D-Fructose 6-phosphate (R13199, EC 5.3.1.9). Catalysed by glucose-6-phosphate isomerase: pgi.
  D-Glucose 1-phosphate <=> D-Glucose 6-phosphate (R08639, EC 5.4.2.2). Catalysed by phosphoglucomutase: pgm.
  D-Glucose 6-phosphate <=> D-Glucose. ATP + D-Glucose <=> ADP + D-Glucose 6-phosphate (R00299, EC 2.7.1.2). Catalysed by glucokinase: glk (ECOPMV1_02592).
  D-Gluconic acid <=> 6-Phospho-D-gluconate. ATP + D-Gluconic acid <=> ADP + 6-Phospho-D-gluconate (R01737, EC 2.7.1.12). Catalysed by gluconokinase: gntK_1 (ECOPMV1_03752), gntK_2 (ECOPMV1_04736).
  D-Glucose <=> D-Glucono-1,5-lactone. D-Glucose + Ubiquinone <=> D-Glucono-1,5-lactone + Ubiquinol (R06620, EC 1.1.5.2). Catalysed by quinoprotein glucose dehydrogenase: gcd (ECOPMV1_00130).
  D-Glucose 6-phosphate <=> D-Fructose 6-phosphate (R00771, EC 5.3.1.9). Catalysed by glucose-6-phosphate isomerase: pgi.
  1D-myo-Inositol 3-phosphate <=> myo-Inositol. 1D-myo-Inositol 3-phosphate + H2O <=> myo-Inositol + Orthophosphate (R01187, EC 3.1.3.25). Catalysed by myo-inositol-1(or 4)-monophosphatase: suhB (ECOPMV1_02719).
  Starch <=> D-Glucose 1-phosphate. Starch + Orthophosphate <=> Amylose + D-Glucose 1-phosphate (R02111, EC 2.4.1.1). Catalysed by glycogen phosphorylase: malP_1 (ECOPMV1_03724), malP_2 (ECOPMV1_03744); 4-alpha-glucanotransferase: malQ (ECOPMV1_03723).
  Starch <=> Maltose + Dextrin. Starch <=> Dextrin + Maltose (R02112, EC 3.2.1.1). Catalysed by alpha-amylase: amyS (ECOPMV1_02017), malS (ECOPMV1_03909).
  Maltodextrin <=> Maltose. Maltodextrin + H2O <=> Maltose (R11262, EC 3.2.1.1). Catalysed by alpha-amylase: amyS, malS.
  alpha,alpha-Trehalose <=> D-Glucose. alpha,alpha-Trehalose + H2O <=> 2 D-Glucose (R00010, EC 3.2.1.28). Catalysed by alpha,alpha-trehalase: treA_1 (ECOPMV1_01326), treF (ECOPMV1_03851).
  L-Homoserine <=> O-Succinyl-L-homoserine. Succinyl-CoA + L-Homoserine <=> CoA + O-Succinyl-L-homoserine (R01777, EC 2.3.1.46). Catalysed by homoserine O-succinyltransferase/O-acetyltransferase: metA (ECOPMV1_04385).
  O-Succinyl-L-homoserine <=> Succinate + L-Cystathionine. O-Succinyl-L-homoserine + L-Cysteine <=> L-Cystathionine + Succinate (R03260, EC 2.5.1.48). Catalysed by cystathionine gamma-synthase: metB (ECOPMV1_04338).
  Succinate <=> Succinyl-CoA. ATP + Succinate + CoA <=> ADP + Orthophosphate + Succinyl-CoA (R00405, EC 6.2.1.5). Catalysed by succinyl-CoA synthetase alpha subunit: sucD_1 (ECOPMV1_00732), sucD_2 (ECOPMV1_04501); succinyl-CoA synthetase beta subunit: sucC_1 (ECOPMV1_00731), sucC_2 (ECOPMV1_04500).
  Succinate <=> Fumarate. Quinone + Succinate <=> Hydroquinone + Fumarate (R02164, EC 1.3.5.1). Catalysed by succinate dehydrogenase flavoprotein subunit: sdhA (ECOPMV1_00727); succinate dehydrogenase iron-sulfur subunit: sdhB (ECOPMV1_00728); succinate dehydrogenase cytochrome b subunit: sdhC (ECOPMV1_00725); succinate dehydrogenase membrane anchor subunit: sdhD (ECOPMV1_00726); succinate dehydrogenase flavoprotein subunit: frdA (ECOPMV1_04617); succinate dehydrogenase iron-sulfur subunit: frdB (ECOPMV1_04616); succinate dehydrogenase subunit C: frdC (ECOPMV1_04615); succinate dehydrogenase subunit D: frdD (ECOPMV1_04614).
  L-Threonine <=> Glycine. L-Threonine <=> Glycine + Acetaldehyde (R00751, EC 4.1.2.48). Catalysed by threonine aldolase: ltaE (ECOPMV1_00873).
  L-Threonine <=> 2-Oxobutanoate. L-Threonine <=> 2-Oxobutanoate + Ammonia (R00996, EC 4.3.1.19). Catalysed by threonine dehydratase: tdcB, ilvA.
  Fe-coproporphyrin III <=> Coproporphyrin III. Fe-coproporphyrin III + 2 H+ <=> Coproporphyrin III + Fe2+ (R11329, EC 4.99.1.9). Catalysed by protoporphyrin/coproporphyrin ferrochelatase: hemH.
  Aminofructose 6-phosphate <=> Iminoerythrose 4-phosphate. Aminofructose 6-phosphate + D-Ribose 5-phosphate <=> Iminoerythrose 4-phosphate + Sedoheptulose 7-phosphate (R06590, EC 2.2.1.1). Catalysed by transketolase: tktB, tktA_1, tktA_2.
  AMP <=> ADP. ATP + AMP <=> 2 ADP (R00127, EC 2.7.4.3). Catalysed by adenylate kinase: adk (ECOPMV1_00461).
  IMP <=> 1-(5'-Phosphoribosyl)-5-formamido-4-imidazolecarboxamide. IMP + H2O <=> 1-(5'-Phosphoribosyl)-5-formamido-4-imidazolecarboxamide (R01127, EC 3.5.4.10). Catalysed by phosphoribosylaminoimidazolecarboxamide formyltransferase / IMP cyclohydrolase: purH (ECOPMV1_02781).
  IMP <=> Xanthosine 5'-phosphate. IMP + NAD+ + H2O <=> Xanthosine 5'-phosphate + NADH + H+ (R01130, EC 1.1.1.205). Catalysed by IMP dehydrogenase: guaB (ECOPMV1_02690).
  Xanthosine 5'-phosphate <=> Xanthine. Xanthosine 5'-phosphate + Diphosphate <=> Xanthine + 5-Phospho-alpha-D-ribose 1-diphosphate (R02142, EC 2.4.2.8). Catalysed by hypoxanthine phosphoribosyltransferase: hpt (ECOPMV1_00131).
  Xanthosine 5'-phosphate <=> Xanthosine. Xanthosine 5'-phosphate + H2O <=> Xanthosine + Orthophosphate (R02719, EC 3.1.3.5). Catalysed by 5'-nucleotidase: nagD (ECOPMV1_00681); 5'/3'-nucleotidase: surE (ECOPMV1_03004); 5'-nucleotidase / UDP-sugar diphosphatase: ushA (ECOPMV1_00467).
  Xanthosine <=> Xanthine. Xanthosine + Orthophosphate <=> Xanthine + alpha-D-Ribose 1-phosphate (R02297, EC 2.4.2.1). Catalysed by purine-nucleoside phosphorylase: xapA (ECOPMV1_02609); purine-nucleoside phosphorylase: deoD (ECOPMV1_04844); purine/pyrimidine-nucleoside phosphorylase: ECOPMV1_00378.
  L-Asparagine <=> L-Aspartate. ATP + L-Aspartate + Ammonia <=> AMP + Diphosphate + L-Asparagine (R00483, EC 6.3.1.1). Catalysed by aspartate--ammonia ligase: asnA (ECOPMV1_04082).
  L-Asparagine <=> L-Aspartate. L-Asparagine + H2O <=> L-Aspartate + Ammonia (R00485, EC 3.5.1.1). Catalysed by L-asparaginase: ansA (ECOPMV1_01864), ansB (ECOPMV1_03230); L-asparaginase / beta-aspartyl-peptidase: iaaA (ECOPMV1_00830).
  Sulfate <=> Adenylyl sulfate. ATP + Sulfate <=> Diphosphate + Adenylyl sulfate (R00529, EC 2.7.7.4). Catalysed by sulfate adenylyltransferase subunit 1: cysN (ECOPMV1_03011); sulfate adenylyltransferase subunit 2: cysD (ECOPMV1_03012).
  L-Asparagine <=> L-Aspartate. ATP + L-Aspartate + L-Glutamine + H2O <=> AMP + Diphosphate + L-Asparagine + L-Glutamate (R00578, EC 6.3.5.4). Catalysed by asparagine synthase (glutamine-hydrolysing): asnB (ECOPMV1_00680).
  N-Acetylornithine <=> L-Ornithine. N-Acetylornithine + H2O <=> Acetate + L-Ornithine (R00669, EC 3.5.1.16). Catalysed by acetylornithine deacetylase: argE_2 (ECOPMV1_04360).
  (S)-Lactate <=> Pyruvate. (S)-Lactate + NAD+ <=> Pyruvate + NADH + H+ (R00703, EC 1.1.1.27). Catalysed by L-lactate dehydrogenase: ldh (ECOPMV1_04503).
  Ethanol <=> Acetaldehyde. Ethanol + NADP+ <=> Acetaldehyde + NADPH + H+ (R00746, EC 1.1.1.2). Catalysed by alcohol/geraniol dehydrogenase (NADP+): adhC (ECOPMV1_04737); alcohol dehydrogenase (NADP+): yahK (ECOPMV1_00332).
  Ethanol <=> Acetaldehyde. Ethanol + NAD+ <=> Acetaldehyde + NADH + H+ (R00754, EC 1.1.1.1). Catalysed by S-(hydroxymethyl)glutathione dehydrogenase / alcohol dehydrogenase: frmA (ECOPMV1_00350); alcohol dehydrogenase: eutG (ECOPMV1_02644); acetaldehyde dehydrogenase / alcohol dehydrogenase: adhE_1 (ECOPMV1_01372); alcohol dehydrogenase, propanol-preferring: adhP (ECOPMV1_01618); alcohol dehydrogenase: adhB (ECOPMV1_03925).
  5-Phosphoribosylamine <=> 5-Phospho-alpha-D-ribose 1-diphosphate. 5-Phosphoribosylamine + Diphosphate + L-Glutamate <=> L-Glutamine + 5-Phospho-alpha-D-ribose 1-diphosphate + H2O (R01072, EC 2.4.2.14). Catalysed by amidophosphoribosyltransferase: purF (ECOPMV1_02471).
  L-Leucine <=> 4-Methyl-2-oxopentanoate. L-Leucine + 2-Oxoglutarate <=> 4-Methyl-2-oxopentanoate + L-Glutamate (R01090, EC 2.6.1.42). Catalysed by branched-chain amino acid aminotransferase: ilvE.
  Phenyllactate <=> Phenylpyruvate. Phenyllactate + NAD+ <=> Phenylpyruvate + NADH + H+ (R01370, EC 1.1.1.237). Catalysed by hydroxycarboxylate dehydrogenase B: ybiC (ECOPMV1_00803).
  Phenyllactate <=> Phenylpyruvate. Phenyllactate + NADP+ <=> Phenylpyruvate + NADPH + H+ (R01371, EC 1.1.1.237). Catalysed by hydroxycarboxylate dehydrogenase B: ybiC.
  alpha-D-Glucose <=> beta-D-Glucose (R01602, EC 5.1.3.3). Catalysed by aldose 1-epimerase: galM (ECOPMV1_00759), ECOPMV1_02724, ECOPMV1_04242.
  beta-D-Glucose <=> beta-D-Glucose 6-phosphate. ATP + beta-D-Glucose <=> ADP + beta-D-Glucose 6-phosphate (R01600, EC 2.7.1.2). Catalysed by glucokinase: glk.
  Apo-[acyl-carrier protein] <=> Acyl-carrier protein. CoA + Apo-[acyl-carrier protein] <=> Adenosine 3',5'-bisphosphate + Acyl-carrier protein (R01625, EC 2.7.8.7). Catalysed by holo-[acyl-carrier protein] synthase: acpS (ECOPMV1_02745); enterobactin synthetase component D / holo-[acyl-carrier protein] synthase: ECOPMV1_00600.
  alpha-D-Glucose <=> alpha-D-Glucose 6-phosphate. ATP + alpha-D-Glucose <=> ADP + alpha-D-Glucose 6-phosphate (R01786, EC 2.7.1.2). Catalysed by glucokinase: glk.
  (S)-3-Hydroxybutanoyl-CoA <=> Acetoacetyl-CoA. (S)-3-Hydroxybutanoyl-CoA + NAD+ <=> Acetoacetyl-CoA + NADH + H+ (R01975, EC 1.1.1.35). Catalysed by 3-hydroxyacyl-CoA dehydrogenase / enoyl-CoA hydratase / 3-hydroxybutyryl-CoA epimerase: fadJ (ECOPMV1_02499); 3-hydroxyacyl-CoA dehydrogenase / enoyl-CoA hydratase / 3-hydroxybutyryl-CoA epimerase / enoyl-CoA isomerase: fadB (ECOPMV1_04204).
  N-Acetylornithine <=> N-Acetyl-L-glutamate 5-semialdehyde. N-Acetylornithine + 2-Oxoglutarate <=> N-Acetyl-L-glutamate 5-semialdehyde + L-Glutamate (R02283, EC 2.6.1.11). Catalysed by acetylornithine/N-succinyldiaminopimelate aminotransferase: argD (ECOPMV1_03671).
  Bilirubin beta-diglucuronide <=> D-Urobilinogen. Bilirubin beta-diglucuronide + 2 H2O + 3 Reduced acceptor <=> D-Urobilinogen + 2 D-Glucuronate + 3 Acceptor (R04979, EC 3.2.1.31). Catalysed by beta-glucuronidase: uidA (ECOPMV1_01712).
  Prunasin <=> Mandelonitrile. Prunasin + H2O <=> Mandelonitrile + D-Glucose (R02558, EC 3.2.1.21). Catalysed by beta-glucosidase: bglX.
  Prunasin <=> Amygdalin. Prunasin + D-Glucose <=> Amygdalin + H2O (R02985, EC 3.2.1.21). Catalysed by beta-glucosidase: bglX.
  (S)-3-Hydroxybutanoyl-CoA <=> Crotonoyl-CoA. (S)-3-Hydroxybutanoyl-CoA <=> Crotonoyl-CoA + H2O (R03026, EC 4.2.1.150, 4.2.1.17). Catalysed by short-chain-enoyl-CoA hydratase: caiD_2 (ECOPMV1_04489), caiD_3 (ECOPMV1_04674); 3-hydroxyacyl-CoA dehydrogenase / enoyl-CoA hydratase / 3-hydroxybutyryl-CoA epimerase: fadJ; 3-hydroxyacyl-CoA dehydrogenase / enoyl-CoA hydratase / 3-hydroxybutyryl-CoA epimerase / enoyl-CoA isomerase: fadB.
  (R)-3-(4-Hydroxyphenyl)lactate <=> 3-(4-Hydroxyphenyl)pyruvate. (R)-3-(4-Hydroxyphenyl)lactate + NAD+ <=> 3-(4-Hydroxyphenyl)pyruvate + NADH + H+ (R03337, EC 1.1.1.237). Catalysed by hydroxycarboxylate dehydrogenase B: ybiC.
  (R)-3-(4-Hydroxyphenyl)lactate <=> 3-(4-Hydroxyphenyl)pyruvate. (R)-3-(4-Hydroxyphenyl)lactate + NADP+ <=> 3-(4-Hydroxyphenyl)pyruvate + NADPH + H+ (R03339, EC 1.1.1.237). Catalysed by hydroxycarboxylate dehydrogenase B: ybiC.
  5-Phosphoribosylamine <=> 5'-Phosphoribosylglycinamide. ATP + 5-Phosphoribosylamine + Glycine <=> ADP + Orthophosphate + 5'-Phosphoribosylglycinamide (R04144, EC 6.3.4.13). Catalysed by phosphoribosylamine---glycine ligase: purD (ECOPMV1_02782).
  5'-Phosphoribosylglycinamide <=> 5'-Phosphoribosyl-N-formylglycinamide. 10-Formyltetrahydrofolate + 5'-Phosphoribosylglycinamide <=> Tetrahydrofolate + 5'-Phosphoribosyl-N-formylglycinamide (R04325, EC 2.1.2.2). Catalysed by phosphoribosylglycinamide formyltransferase 1: purN (ECOPMV1_02681).
  5'-Phosphoribosyl-N-formylglycinamide <=> 2-(Formamido)-N1-(5'-phosphoribosyl)acetamidine. ATP + 5'-Phosphoribosyl-N-formylglycinamide + L-Glutamine + H2O <=> ADP + Orthophosphate + 2-(Formamido)-N1-(5'-phosphoribosyl)acetamidine + L-Glutamate (R04463, EC 6.3.5.3). Catalysed by phosphoribosylformylglycinamidine synthase: purL (ECOPMV1_02739).
  2-(Formamido)-N1-(5'-phosphoribosyl)acetamidine <=> Aminoimidazole ribotide. ATP + 2-(Formamido)-N1-(5'-phosphoribosyl)acetamidine <=> ADP + Orthophosphate + Aminoimidazole ribotide (R04208, EC 6.3.3.1). Catalysed by phosphoribosylformylglycinamidine cyclo-ligase: purM (ECOPMV1_02680).
  Aminoimidazole ribotide <=> 5-Carboxyamino-1-(5-phospho-D-ribosyl)imidazole. ATP + Aminoimidazole ribotide + HCO3- <=> ADP + Orthophosphate + 5-Carboxyamino-1-(5-phospho-D-ribosyl)imidazole (R07404, EC 6.3.4.18). Catalysed by 5-(carboxyamino)imidazole ribonucleotide synthase: purK (ECOPMV1_00510).
  5-Carboxyamino-1-(5-phospho-D-ribosyl)imidazole <=> 1-(5-Phospho-D-ribosyl)-5-amino-4-imidazolecarboxylate (R07405, EC 5.4.99.18). Catalysed by 5-(carboxyamino)imidazole ribonucleotide mutase: purE (ECOPMV1_00511).
  1-(5-Phospho-D-ribosyl)-5-amino-4-imidazolecarboxylate <=> 1-(5'-Phosphoribosyl)-5-amino-4-(N-succinocarboxamide)-imidazole. ATP + 1-(5-Phospho-D-ribosyl)-5-amino-4-imidazolecarboxylate + L-Aspartate <=> ADP + Orthophosphate + 1-(5'-Phosphoribosyl)-5-amino-4-(N-succinocarboxamide)-imidazole (R04591, EC 6.3.2.6). Catalysed by phosphoribosylaminoimidazole-succinocarboxamide synthase: purC (ECOPMV1_02668).
  1-(5'-Phosphoribosyl)-5-amino-4-(N-succinocarboxamide)-imidazole <=> 1-(5'-Phosphoribosyl)-5-amino-4-imidazolecarboxamide. 1-(5'-Phosphoribosyl)-5-amino-4-(N-succinocarboxamide)-imidazole <=> Fumarate + 1-(5'-Phosphoribosyl)-5-amino-4-imidazolecarboxamide (R04559, EC 4.3.2.2). Catalysed by adenylosuccinate lyase: purB (ECOPMV1_01210).
  1-(5'-Phosphoribosyl)-5-amino-4-imidazolecarboxamide <=> 1-(5'-Phosphoribosyl)-5-formamido-4-imidazolecarboxamide. 10-Formyltetrahydrofolate + 1-(5'-Phosphoribosyl)-5-amino-4-imidazolecarboxamide <=> Tetrahydrofolate + 1-(5'-Phosphoribosyl)-5-formamido-4-imidazolecarboxamide (R04560, EC 2.1.2.3). Catalysed by phosphoribosylaminoimidazolecarboxamide formyltransferase / IMP cyclohydrolase: purH.
  5'-Phosphoribosylglycinamide <=> 5'-Phosphoribosyl-N-formylglycinamide. Formate + ATP + 5'-Phosphoribosylglycinamide <=> ADP + Orthophosphate + 5'-Phosphoribosyl-N-formylglycinamide (R06974, EC 6.3.1.21). Catalysed by phosphoribosylglycinamide formyltransferase 2: purT (ECOPMV1_01942).
  (2S,3S)-3-Hydroxy-2-methylbutanoyl-CoA <=> 2-Methylacetoacetyl-CoA. (2S,3S)-3-Hydroxy-2-methylbutanoyl-CoA + NAD+ <=> 2-Methylacetoacetyl-CoA + NADH + H+ (R04203, EC 1.1.1.35). Catalysed by 3-hydroxyacyl-CoA dehydrogenase / enoyl-CoA hydratase / 3-hydroxybutyryl-CoA epimerase: fadJ; 3-hydroxyacyl-CoA dehydrogenase / enoyl-CoA hydratase / 3-hydroxybutyryl-CoA epimerase / enoyl-CoA isomerase: fadB.
  (2S,3S)-3-Hydroxy-2-methylbutanoyl-CoA <=> 2-Methylbut-2-enoyl-CoA. (2S,3S)-3-Hydroxy-2-methylbutanoyl-CoA <=> 2-Methylbut-2-enoyl-CoA + H2O (R04204, EC 4.2.1.17). Catalysed by 3-hydroxyacyl-CoA dehydrogenase / enoyl-CoA hydratase / 3-hydroxybutyryl-CoA epimerase: fadJ; 3-hydroxyacyl-CoA dehydrogenase / enoyl-CoA hydratase / 3-hydroxybutyryl-CoA epimerase / enoyl-CoA isomerase: fadB.
  2-Octaprenyl-6-methoxy-1,4-benzoquinone <=> 2-Octaprenyl-3-methyl-6-methoxy-1,4-benzoquinone. 2-Octaprenyl-6-methoxy-1,4-benzoquinone + S-Adenosyl-L-methionine <=> 2-Octaprenyl-3-methyl-6-methoxy-1,4-benzoquinone + S-Adenosyl-L-homocysteine (R04990). Catalysed by demethylmenaquinone methyltransferase / 2-methoxy-6-polyprenyl-1,4-benzoquinol methylase: ubiE.
  2-Octaprenyl-3-methyl-5-hydroxy-6-methoxy-1,4-benzoquinone <=> Ubiquinone-8. 2-Octaprenyl-3-methyl-5-hydroxy-6-methoxy-1,4-benzoquinone + S-Adenosyl-L-methionine <=> Ubiquinone-8 + S-Adenosyl-L-homocysteine (R05614, EC 2.1.1.64). Catalysed by 2-polyprenyl-6-hydroxyphenyl methylase / 3-demethylubiquinone-9 3-methyltransferase: ubiG.
  Links Sinigrin and Sinigrin-6-phosphate. Sinigrin + Protein N(pi)-phospho-L-histidine <=> Sinigrin-6-phosphate + Protein histidine (R13791, EC 2.7.1.-). Catalysed by beta-glucoside PTS system EIICBA component: bglF_2 (ECOPMV1_04059).
  UDP-glucose <=> D-Glucose 1-phosphate. UTP + D-Glucose 1-phosphate <=> Diphosphate + UDP-glucose (R00289, EC 2.7.7.9). Catalysed by UTP--glucose-1-phosphate uridylyltransferase: galU (ECOPMV1_01368), galF (ECOPMV1_02197).
  D-Fructose <=> D-Fructose 6-phosphate. ATP + D-Fructose <=> ADP + D-Fructose 6-phosphate (R00760, EC 2.7.1.4). Catalysed by fructokinase: mak_1 (ECOPMV1_00381), mak_2 (ECOPMV1_03991).
  Sucrose <=> D-Fructose. Sucrose + H2O <=> D-Fructose + D-Glucose (R00801, EC 3.2.1.20). Catalysed by alpha-glucosidase: tvaI (ECOPMV1_00389).
  UDP-glucose <=> alpha,alpha'-Trehalose 6-phosphate. UDP-glucose + alpha-D-Glucose 6-phosphate <=> UDP + alpha,alpha'-Trehalose 6-phosphate (R02737, EC 2.4.1.15). Catalysed by trehalose 6-phosphate synthase: otsA (ECOPMV1_01987).
  alpha,alpha'-Trehalose 6-phosphate <=> alpha,alpha-Trehalose. alpha,alpha'-Trehalose 6-phosphate + H2O <=> alpha,alpha-Trehalose + Orthophosphate (R02778, EC 3.1.3.12). Catalysed by trehalose 6-phosphate phosphatase: otsB (ECOPMV1_01988).
  Enzyme N6-(dihydrolipoyl)lysine + NAD+ <=> Enzyme N6-(lipoyl)lysine + NADH + H+ (R07618, EC 1.8.1.4). Catalysed by dihydrolipoyl dehydrogenase: lpdA_1, lpd.
  Sinigrin-6-phosphate + H2O <=> Allyl isothiocyanate + Sulfate + D-Glucose 6-phosphate (R13792, EC 3.2.1.86). Catalysed by 6-phospho-beta-glucosidase: bglA_1 (ECOPMV1_01659), bglH_2 (ECOPMV1_02972), bglA_2 (ECOPMV1_03173), bglH_4 (ECOPMV1_04058).

Other genes on the map:
  glpE (ECOPMV1_03731): Thiosulfate sulfurtransferase glpE [K02439; EC 2.8.1.1]
  plsX (ECOPMV1_01169): Phosphate acyltransferase [K03621; EC 2.3.1.274]
  ECOPMV1_03464: Putative lipid carrier protein [K24843]

Modules complete in this genome:
  Valine/isoleucine biosynthesis, pyruvate => valine / 2-oxobutanoate => isoleucine (M00019)
  Cysteine biosynthesis, serine => cysteine (M00021)
  Shikimate pathway, phosphoenolpyruvate + erythrose-4P => chorismate (M00022)
  Tryptophan biosynthesis, chorismate => tryptophan (M00023)
  Phenylalanine biosynthesis, chorismate => phenylpyruvate => phenylalanine (M00024)
  Riboflavin biosynthesis, plants and bacteria, GTP => riboflavin/FMN/FAD (M00125)
  C10-C20 isoprenoid biosynthesis, bacteria (M00364)
  Histidine biosynthesis, PRPP => histidine (M00026)
  Glyoxylate cycle (M00012)
  Menaquinone biosynthesis, chorismate (+ polyprenyl-PP) => menaquinol (M00116)
  Ubiquinone biosynthesis, prokaryotes, chorismate (+ polyprenyl-PP) => ubiquinol (M00117)
  Pantothenate biosynthesis, valine/L-aspartate => pantothenate (M00119)
  Threonine biosynthesis, aspartate => homoserine => threonine (M00018)
  Heme biosynthesis, plants and bacteria, glutamate => heme (M00121)
  Leucine biosynthesis, 2-oxoisovalerate => 2-oxoisocaproate (M00432)
  Siroheme biosynthesis, glutamyl-tRNA => siroheme (M00846)
  dTDP-L-Rha biosynthesis, Glc-1P => dTDP-L-Rha (M00793)
  Ubiquinone biosynthesis, O2-independent, prokaryotes, chorismate (+ polyprenyl-PP) => ubiquinol (M00989)
